Pathway: Pentose phosphate pathway - Geobacillus sp. WCH70
KEGG pathway gwc00030
Organism: Geobacillus sp. WCH70 (Prokaryotes > Bacteria > Bacilli > Geobacillus)
Derived from the reference map by orthology, which does not show that the pathway is active here.
Class: Metabolism > Carbohydrate metabolism

The pentose phosphate pathway is a process of glucose turnover that produces NADPH as reducing equivalents and pentoses as essential parts of nucleotides. There are two different phases in the pathway. One is irreversible oxidative phase in which glucose-6P is converted to ribulose-5P by oxidative decarboxylation, and NADPH is generated. The other is reversible non-oxidative phase in which phosphorylated sugars are interconverted to generate xylulose-5P, ribulose-5P, and ribose-5P. Phosphoribosyl pyrophosphate (PRPP) formed from ribose-5P is an activated compound used in the biosynthesis of histidine and purine/pyrimidine nucleotides. This pathway map also shows the Entner-Doudoroff pathway where 6-P-gluconate is dehydrated and then cleaved into pyruvate and glyceraldehyde-3P.

Pentose phosphate pathway, non-oxidative phase, fructose-6P => ribose-5P (module M00007, complete in this genome):
(1) D-Fructose 6-phosphate + D-Glyceraldehyde 3-phosphate <=> D-Erythrose 4-phosphate + D-Xylulose 5-phosphate (R01067, EC 2.2.1.1). Catalysed by transketolase: GWCH70_1241.
(2) D-Erythrose 4-phosphate + D-Fructose 6-phosphate <=> Sedoheptulose 7-phosphate + D-Glyceraldehyde 3-phosphate. Sedoheptulose 7-phosphate + D-Glyceraldehyde 3-phosphate <=> D-Erythrose 4-phosphate + D-Fructose 6-phosphate (R08575, EC 2.2.1.2). Catalysed by transaldolase: GWCH70_3332.
(3) Sedoheptulose 7-phosphate + D-Glyceraldehyde 3-phosphate <=> D-Ribose 5-phosphate + D-Xylulose 5-phosphate (R01641, EC 2.2.1.1). Catalysed by transketolase: GWCH70_1241.
(4) D-Xylulose 5-phosphate <=> D-Ribulose 5-phosphate. D-Ribulose 5-phosphate <=> D-Xylulose 5-phosphate (R01529, EC 5.1.3.1). Catalysed by ribulose-phosphate 3-epimerase: GWCH70_1069.
(5) D-Ribulose 5-phosphate <=> D-Ribose 5-phosphate. D-Ribose 5-phosphate <=> D-Ribulose 5-phosphate (R01056, EC 5.3.1.6). Catalysed by ribose 5-phosphate isomerase B: GWCH70_3315.

Pentose phosphate pathway (Pentose phosphate cycle) (module M00004, partly present):
(1) beta-D-Glucose 6-phosphate => D-Glucono-1,5-lactone 6-phosphate. beta-D-Glucose 6-phosphate + NADP+ <=> D-Glucono-1,5-lactone 6-phosphate + NADPH + H+ (R02736, EC 1.1.1.363, 1.1.1.49). Catalysed by glucose-6-phosphate 1-dehydrogenase: GWCH70_2277. Alternatively: beta-D-Glucose 6-phosphate + NAD+ <=> D-Glucono-1,5-lactone 6-phosphate + NADH + H+ (R10907, EC 1.1.1.363). Catalysed by glucose-6-phosphate 1-dehydrogenase: GWCH70_2277.
(2) D-Glucono-1,5-lactone 6-phosphate => 6-Phospho-D-gluconate. Reaction R02035. No gene is listed for this step.
(3) 6-Phospho-D-gluconate => D-Ribulose 5-phosphate. 6-Phospho-D-gluconate + NADP+ <=> D-Ribulose 5-phosphate + CO2 + NADPH + H+ (R01528, EC 1.1.1.44). Catalysed by 6-phosphogluconate dehydrogenase: GWCH70_2279. Alternatively: 6-Phospho-D-gluconate + NAD+ <=> D-Ribulose 5-phosphate + CO2 + NADH + H+ (R10221, EC 1.1.1.343). Catalysed by 6-phosphogluconate dehydrogenase: GWCH70_2279.
(4) D-Ribulose 5-phosphate <=> D-Xylulose 5-phosphate. Reaction R01529 (GWCH70_1069), as in step 4 of module M00007.
(5) From the product of step 3: D-Ribulose 5-phosphate <=> D-Ribose 5-phosphate. Reaction R01056 (GWCH70_3315), as in step 5 of module M00007.
(6) D-Ribose 5-phosphate + D-Xylulose 5-phosphate <=> Sedoheptulose 7-phosphate + D-Glyceraldehyde 3-phosphate. Reaction R01641 (GWCH70_1241), as in step 3 of module M00007.
(7) Sedoheptulose 7-phosphate + D-Glyceraldehyde 3-phosphate <=> D-Erythrose 4-phosphate + D-Fructose 6-phosphate. Reaction R08575 (GWCH70_3332), as in step 2 of module M00007.
(8) D-Erythrose 4-phosphate + D-Xylulose 5-phosphate <=> D-Fructose 6-phosphate + D-Glyceraldehyde 3-phosphate. Reaction R01067 (GWCH70_1241), as in step 1 of module M00007.
(9) D-Fructose 6-phosphate <=> alpha-D-Glucose 6-phosphate. alpha-D-Glucose 6-phosphate <=> D-Fructose 6-phosphate (R13199, EC 5.3.1.9). Catalysed by glucose-6-phosphate isomerase: GWCH70_2857.
(10) alpha-D-Glucose 6-phosphate <=> beta-D-Glucose 6-phosphate (R02739, EC 5.3.1.9). Catalysed by glucose-6-phosphate isomerase: GWCH70_2857.

Formaldehyde assimilation, ribulose monophosphate pathway (module M00345, partly present):
(1) D-Ribulose 5-phosphate + Formaldehyde <=> D-arabino-Hex-3-ulose 6-phosphate. Reaction R05338. No gene is listed for this step.
(2) D-arabino-Hex-3-ulose 6-phosphate <=> D-Fructose 6-phosphate. Reaction R05339. No gene is listed for this step.
(3) D-Fructose 6-phosphate => D-Fructose 1,6-bisphosphate. ATP + D-Fructose 6-phosphate <=> ADP + D-Fructose 1,6-bisphosphate (R00756, EC 2.7.1.11). Catalysed by 6-phosphofructokinase 1: GWCH70_2686.
(4) D-Fructose 1,6-bisphosphate <=> D-Glyceraldehyde 3-phosphate. D-Fructose 1,6-bisphosphate <=> Glycerone phosphate + D-Glyceraldehyde 3-phosphate (R01068, EC 4.1.2.13). Catalysed by fructose-bisphosphate aldolase, class II: GWCH70_3333.

Further reactions:
* D-Ribose 5-phosphate <=> 5-Phospho-alpha-D-ribose 1-diphosphate. ATP + D-Ribose 5-phosphate <=> AMP + 5-Phospho-alpha-D-ribose 1-diphosphate (R01049, EC 2.7.6.1). Catalysed by ribose-phosphate pyrophosphokinase: GWCH70_0046.
* D-Fructose 1,6-bisphosphate => D-Fructose 6-phosphate. D-Fructose 1,6-bisphosphate + H2O <=> D-Fructose 6-phosphate + Orthophosphate (R00762, EC 3.1.3.11). Catalysed by fructose-1,6-bisphosphatase II: GWCH70_3330.
* alpha-D-Glucose 6-phosphate <=> beta-D-Fructose 6-phosphate (R02740, EC 5.3.1.9). Catalysed by glucose-6-phosphate isomerase: GWCH70_2857.
* D-Gluconic acid => 6-Phospho-D-gluconate. ATP + D-Gluconic acid <=> ADP + 6-Phospho-D-gluconate (R01737, EC 2.7.1.12). Catalysed by gluconokinase: GWCH70_1483.
* D-Ribose <=> D-Ribose 5-phosphate. ATP + D-Ribose <=> ADP + D-Ribose 5-phosphate (R01051, EC 2.7.1.15). Catalysed by ribokinase: GWCH70_3167.
* alpha-D-Ribose 1-phosphate <=> D-Ribose 5-phosphate (R01057, EC 5.4.2.2, 5.4.2.7). Catalysed by phosphoglucomutase: GWCH70_0528; phosphopentomutase: GWCH70_2256; phosphomannomutase / phosphoglucomutase: GWCH70_0362.
* 2-Deoxy-D-ribose 1-phosphate <=> 2-Deoxy-D-ribose 5-phosphate (R02749, EC 5.4.2.7). Catalysed by phosphopentomutase: GWCH70_2256.
* 2-Deoxy-D-ribose 5-phosphate <=> D-Glyceraldehyde 3-phosphate. 2-Deoxy-D-ribose 5-phosphate <=> D-Glyceraldehyde 3-phosphate + Acetaldehyde (R01066, EC 4.1.2.4). Catalysed by deoxyribose-phosphate aldolase: GWCH70_2432.
* Deoxyribose <=> 2-Deoxy-D-ribose 5-phosphate. 2-Deoxy-D-ribose 5-phosphate + ADP <=> Deoxyribose + ATP (R02750, EC 2.7.1.15). Catalysed by ribokinase: GWCH70_3167.

Compounds on the reference map, across all species:
Pyruvate; D-Glucose; D-Fructose 6-phosphate; D-Ribose 5-phosphate; D-Glyceraldehyde 3-phosphate; 5-Phospho-alpha-D-ribose 1-diphosphate; D-Ribose; 3-Phospho-D-glycerate; D-Glucono-1,5-lactone; D-Ribulose 5-phosphate; 2-Dehydro-3-deoxy-D-gluconate; beta-D-Glucose; D-Xylulose 5-phosphate; D-Gluconic acid; D-Glycerate; D-Erythrose 4-phosphate; 6-Phospho-D-gluconate; D-Fructose 1,6-bisphosphate; D-Glyceraldehyde; alpha-D-Ribose 1-phosphate; 2-Phospho-D-glycerate; alpha-D-Glucose 6-phosphate; 2-Deoxy-D-ribose 1-phosphate; 2-Deoxy-D-ribose 5-phosphate; D-Ribose 1,5-bisphosphate; beta-D-Glucose 6-phosphate; D-Ribulose 1,5-bisphosphate; 6-Phospho-2-dehydro-D-gluconate; D-Glucono-1,5-lactone 6-phosphate; Deoxyribose; Sedoheptulose; 2-Amino-2-deoxy-D-gluconate; 2-Dehydro-3-deoxy-6-phospho-D-gluconate; Sedoheptulose 7-phosphate; D-arabino-Hex-3-ulose 6-phosphate; 2-Keto-D-gluconic acid; D-Glucosaminate-6-phosphate

Modules complete in this genome:
* PRPP biosynthesis, ribose-5P => PRPP (M00005)
* Pentose phosphate pathway, non-oxidative phase, fructose-6P => ribose-5P (M00007)

Related pathways:
* Glycolysis / Gluconeogenesis; Pentose and glucuronate interconversions; Galactose metabolism; Purine metabolism; Pyrimidine metabolism; Histidine metabolism; Glyoxylate and dicarboxylate metabolism; Vitamin B6 metabolism
